Glycerophospholipid metabolism in Parabacteroides merdae ATCC 43184
Subsystem of Parabacteroides merdae ATCC 43184 (medlocklab/iterative_pfba), a genome-scale metabolic model of Parabacteroides merdae ATCC 43184. It holds 9 reactions and 8 genes.
The model file names no subsystems; reactions are grouped by the subsystem or pathway that their identifiers have in BiGG, VMH, KEGG or MetaCyc, so a group may be only a fragment of its pathway.

- H2O + Glycerophosphocholine -> H+ + Glycerol-3-phosphate + Choline in the cytosol. sn-Glycero-3-phosphocholine glycerophosphohydrolase (EC 3.1.4.2, 3.1.4.46), encoded by 411477_._4_._peg_._106 or 411477_._4_._peg_._3157.
- NADP + Glycerol-3-phosphate <-> NADPH + H+ + Glycerone-phosphate in the cytosol. sn-Glycerol-3-phosphate:NADP+ 2-oxidoreductase (EC 1.1.1.94), encoded by 411477_._4_._peg_._2878 or 411477_._4_._peg_._2878.
- NAD + Glycerol-3-phosphate <-> NADH + H+ + Glycerone-phosphate in the cytosol. sn-Glycerol-3-phosphate:NAD+ 2-oxidoreductase (EC 1.1.1.8, 1.1.1.94), encoded by 411477_._4_._peg_._2878 or 411477_._4_._peg_._2878.
- Glycerone-phosphate + Acyl-CoA <-> CoA + Acylglycerone phosphate in the cytosol. Acyl-CoA:glycerone-phosphate O-acyltransferase (EC 2.3.1.42), encoded by 411477_._4_._peg_._2894.
- CTP + Glycerol-3-phosphate <-> PPi + CDPglycerol in the cytosol. CTP:sn-glycerol-3-phosphate cytidylyltransferase (EC 2.7.7.39), encoded by 411477_._4_._peg_._1250.
- Sterol + Lecithin <-> 2-Lysolecithin + Steryl ester in the cytosol. Phosphatidylcholine:sterol O-acyltransferase (EC 2.3.1.43), encoded by 411477_._4_._peg_._3394.
- CTP + Phosphoethanolamine <-> PPi + CDPethanolamine in the cytosol. CTP:ethanolamine-phosphate cytidylyltransferase (EC 2.7.7.14), encoded by 411477_._4_._peg_._2880.
- H2O + Glycerophosphoethanolamine -> H+ + Glycerol-3-phosphate + Aminoethanol in the cytosol. sn-Glycero-3-phosphoethanolamine glycerophosphohydrolase (EC 3.1.4.2, 3.1.4.46), encoded by 411477_._4_._peg_._106 or 411477_._4_._peg_._3157.
- Aminoethanol -> NH3 + Acetaldehyde in the cytosol. ethanolamine ammonia-lyase (acetaldehyde-forming) (EC 4.3.1.7), encoded by 411477_._4_._peg_._1613.